purine metabolism, 5-aminoimidazole ribonucleotide biosynthesis in Caenorhabditis elegans
Subsystem of kaleta_new (LewisLabUCSD/celegans_reconciliation), a genome-scale metabolic model of Caenorhabditis elegans. It holds 5 reactions and 3 genes.

reaction | equation | compartment | EC | gene rule | PMID
R_PRAGS_c: Phosphoribosylamine--glycine ligase | 5-Phospho-beta-D-ribosylamine + Glycine + ATP -> Phosphate + 2 H+ + N1-(5-Phospho-D-ribosyl)glycinamide + ADP | cytosol | 6.3.4.13 | F38B6.4 | -
R_GARFT_c: Phosphoribosylglycinamide formyltransferase | N1-(5-Phospho-D-ribosyl)glycinamide + 10-Formyltetrahydrofolate <-> H+ + N2-Formyl-N1-(5-phospho-D-ribosyl)glycinamide + 5,6,7,8-Tetrahydrofolate | cytosol | 2.1.2.2 | F38B6.4 | -
R_PRFGS_c: phosphoribosylformylglycinamidine synthetase | H2O + L-glutamine + N2-Formyl-N1-(5-phospho-D-ribosyl)glycinamide + ATP -> Phosphate + 2 H+ + L-glutamate + 2-(Formamido)-N1-(5-phospho-D-ribosyl)acetamidine + ADP | cytosol | 6.3.5.3 | pfas-1 | -
R_PRAIS_c: phosphoribosylformylglycinamidine cyclo-ligase | 2-(Formamido)-N1-(5-phospho-D-ribosyl)acetamidine + ATP -> 5-amino-1-(5-phospho-D-ribosyl)imidazole + Phosphate + 2 H+ + ADP | cytosol | 6.3.3.1 | F38B6.4 | -
R_GLUPRT_c: Amidophosphoribosyltransferase | 5-Phospho-beta-D-ribosylamine + Diphosphate + L-glutamate <-> H2O + 5-Phospho-alpha-D-ribose 1-diphosphate + L-glutamine | cytosol | 2.4.2.14 | ppat-1 | -

Genes: ppat-1, pfas-1, F38B6.4